A KEGG organism pathway
Organism: Methanosarcina hadiensis (Prokaryotes > Archaea > Methanobacteriota > Methanosarcina)
Genes are placed on KEGG's reference pathway by orthology. The organism may not use every step.
Only part of this genome's gene assignments is listed here. (part 1 of 3)

Reaction sequence 1 (genes listed for only part of it):
Step 1: CO2 <=> Formylmethanofuran. Formylmethanofuran + 2 Oxidized ferredoxin + H2O <=> Methanofuran + 2 Reduced ferredoxin + CO2 + 2 H+ (R03015, EC 1.2.7.12). Catalysed by 4Fe-4S ferredoxin: RSJ42_04325.
Step 2: Formylmethanofuran <=> 5-Formyl-5,6,7,8-tetrahydromethanopterin. Formylmethanofuran + 5,6,7,8-Tetrahydromethanopterin <=> Methanofuran + 5-Formyl-5,6,7,8-tetrahydromethanopterin (R03390, EC 2.3.1.101). Catalysed by formylmethanofuran--tetrahydromethanopterin N-formyltransferase: fhcD (RSJ42_16020).
Step 3: 5-Formyl-5,6,7,8-tetrahydromethanopterin <=> 5,10-Methenyltetrahydromethanopterin. 5,10-Methenyltetrahydromethanopterin + H2O <=> 5-Formyl-5,6,7,8-tetrahydromethanopterin + H+ (R03464, EC 3.5.4.27). Catalysed by methenyltetrahydromethanopterin cyclohydrolase: mch (RSJ42_09240).
Step 4: 5,10-Methenyltetrahydromethanopterin <=> 5,10-Methylenetetrahydromethanopterin. Reaction R04456 or R04455.
Step 5: 5,10-Methylenetetrahydromethanopterin <=> 5-Methyl-5,6,7,8-tetrahydromethanopterin. 5,10-Methylenetetrahydromethanopterin + Reduced coenzyme F420 <=> 5-Methyl-5,6,7,8-tetrahydromethanopterin + Coenzyme F420 (R04464, EC 1.5.98.2). Catalysed by 5,10-methylenetetrahydromethanopterin reductase: mer (RSJ42_12180).
Step 6: 5-Methyl-5,6,7,8-tetrahydromethanopterin + Coenzyme M => 2-(Methylthio)ethanesulfonate. 5-Methyl-5,6,7,8-tetrahydromethanopterin + Coenzyme M + 2 Sodium cation(side 1) <=> 5,6,7,8-Tetrahydromethanopterin + 2-(Methylthio)ethanesulfonate + 2 Sodium cation(side 2) (R04347, EC 7.2.1.4). Catalysed by tetrahydromethanopterin S-methyltransferase subunit C: mtrC (RSJ42_17240); tetrahydromethanopterin S-methyltransferase subunit D: mtrD (RSJ42_17245); tetrahydromethanopterin S-methyltransferase subunit E: mtrE (RSJ42_17250); tetrahydromethanopterin S-methyltransferase subunit G: mtrG (RSJ42_17220); tetrahydromethanopterin S-methyltransferase subunit H: mtrH (RSJ42_03095), mtrH (RSJ42_17215).
Step 7: 2-(Methylthio)ethanesulfonate + Coenzyme B <=> Methane + Coenzyme M 7-mercaptoheptanoylthreonine-phosphate heterodisulfide. Coenzyme B + 2-(Methylthio)ethanesulfonate <=> Coenzyme M 7-mercaptoheptanoylthreonine-phosphate heterodisulfide + Methane (R04541, EC 2.8.4.1). Catalysed by methyl-coenzyme M reductase alpha subunit: mcrA (RSJ42_15590); methyl-coenzyme M reductase beta subunit: mcrB (RSJ42_15610); methyl-coenzyme M reductase gamma subunit: mcrG (RSJ42_15595).
Step 8: Coenzyme M 7-mercaptoheptanoylthreonine-phosphate heterodisulfide <=> Coenzyme B + Coenzyme M. Coenzyme B + Coenzyme M + 2 Oxidized ferredoxin <=> Coenzyme M 7-mercaptoheptanoylthreonine-phosphate heterodisulfide + 2 Reduced ferredoxin + 2 H+ (R11931, EC 1.8.7.3). Catalysed by heterodisulfide reductase subunit A2: RSJ42_03740, hdrA2 (RSJ42_04335); heterodisulfide reductase subunit B2: hdrB (RSJ42_03745), hdrB (RSJ42_14280); heterodisulfide reductase subunit C2: hdrC (RSJ42_03750), hdrC (RSJ42_14275); heterodisulfide reductase subunit A1: hdrA (RSJ42_10830); heterodisulfide reductase subunit B1: hdrB (RSJ42_10820); heterodisulfide reductase subunit C1: hdrC (RSJ42_10825). Alternatively: Coenzyme M 7-mercaptoheptanoylthreonine-phosphate heterodisulfide + Dihydromethanophenazine <=> Coenzyme B + Coenzyme M + Methanophenazine (R04540, EC 1.8.98.1). Catalysed by heterodisulfide reductase subunit D: hdrD (RSJ42_00145); heterodisulfide reductase subunit E: hdrE (RSJ42_00140). Alternatively: Coenzyme B + Coenzyme M + 2 Coenzyme F420 + 2 Reduced ferredoxin + 2 H+ <=> Coenzyme M 7-mercaptoheptanoylthreonine-phosphate heterodisulfide + 2 Reduced coenzyme F420 + 2 Oxidized ferredoxin (R11928, EC 1.8.98.4). Catalysed by heterodisulfide reductase subunit A2: RSJ42_03740, hdrA2; heterodisulfide reductase subunit B2: hdrB; heterodisulfide reductase subunit C2: hdrC. Alternatively: Coenzyme B + Coenzyme M + 2 Reduced ferredoxin + 2 H+ <=> Coenzyme M 7-mercaptoheptanoylthreonine-phosphate heterodisulfide + 2 Oxidized ferredoxin + 2 Hydrogen (R11943, EC 1.8.98.5). Catalysed by heterodisulfide reductase subunit A2: RSJ42_03740, hdrA2; heterodisulfide reductase subunit B2: hdrB; heterodisulfide reductase subunit C2: hdrC; F420-non-reducing hydrogenase iron-sulfur subunit: RSJ42_03735. Alternatively: Coenzyme B + Coenzyme M + 2 Reduced ferredoxin + 2 CO2 + 2 H+ <=> Coenzyme M 7-mercaptoheptanoylthreonine-phosphate heterodisulfide + 2 Oxidized ferredoxin + 2 Formate (R11944, EC 1.8.98.6). Catalysed by heterodisulfide reductase subunit A2: RSJ42_03740, hdrA2; heterodisulfide reductase subunit B2: hdrB; heterodisulfide reductase subunit C2: hdrC; F420-non-reducing hydrogenase iron-sulfur subunit: RSJ42_03735.

Reaction sequence 2 (genes listed for only part of it):
Step 1: alpha-D-Glucose <=> alpha-D-Glucose 6-phosphate. alpha-D-Glucose + ADP <=> alpha-D-Glucose 6-phosphate + AMP (R09085, EC 2.7.1.147). Catalysed by ADP-dependent phosphofructokinase/glucokinase: RSJ42_11355, pfkC (RSJ42_11360).
Step 2: alpha-D-Glucose 6-phosphate <=> D-Fructose 6-phosphate. Reaction R13199.
Step 3: D-Fructose 6-phosphate <=> D-Fructose 1,6-bisphosphate. ADP + D-Fructose 6-phosphate <=> AMP + D-Fructose 1,6-bisphosphate (R05805, EC 2.7.1.146). Catalysed by ADP-dependent phosphofructokinase/glucokinase: RSJ42_11355, pfkC.
Step 4: D-Fructose 1,6-bisphosphate <=> Glycerone phosphate + D-Glyceraldehyde 3-phosphate (R01068, EC 4.1.2.13). Catalysed by fructose-bisphosphate aldolase / 6-deoxy-5-ketofructose 1-phosphate synthase: RSJ42_12620.
Step 5: Glycerone phosphate <=> D-Glyceraldehyde 3-phosphate. D-Glyceraldehyde 3-phosphate <=> Glycerone phosphate (R01015, EC 5.3.1.1). Catalysed by triosephosphate isomerase (TIM): tpiA (RSJ42_15760).
Step 6: D-Glyceraldehyde 3-phosphate <=> 3-Phospho-D-glyceroyl phosphate. D-Glyceraldehyde 3-phosphate + Orthophosphate + NAD+ <=> 3-Phospho-D-glyceroyl phosphate + NADH + H+ (R01061, EC 1.2.1.59). Catalysed by glyceraldehyde-3-phosphate dehydrogenase (NAD(P)+) (phosphorylating): RSJ42_08100. Alternatively: D-Glyceraldehyde 3-phosphate + Orthophosphate + NADP+ <=> 3-Phospho-D-glyceroyl phosphate + NADPH + H+ (R01063, EC 1.2.1.59). Catalysed by glyceraldehyde-3-phosphate dehydrogenase (NAD(P)+) (phosphorylating): RSJ42_08100.
Step 7: 3-Phospho-D-glyceroyl phosphate <=> 3-Phospho-D-glycerate. ATP + 3-Phospho-D-glycerate <=> ADP + 3-Phospho-D-glyceroyl phosphate (R01512, EC 2.7.2.3). Catalysed by phosphoglycerate kinase: pgk (RSJ42_11480).
Step 8: 3-Phospho-D-glycerate <=> 2-Phospho-D-glycerate. 2-Phospho-D-glycerate <=> 3-Phospho-D-glycerate (R01518, EC 5.4.2.12). Catalysed by 2,3-bisphosphoglycerate-independent phosphoglycerate mutase: gpmI (RSJ42_13875).
Step 9: 2-Phospho-D-glycerate <=> Phosphoenolpyruvate. 2-Phospho-D-glycerate <=> Phosphoenolpyruvate + H2O (R00658, EC 4.2.1.11). Catalysed by enolase 1/2/3: eno (RSJ42_08915), eno (RSJ42_13855).
Step 10: Phosphoenolpyruvate <=> Pyruvate. ATP + Pyruvate <=> ADP + Phosphoenolpyruvate (R00200, EC 2.7.1.40). Catalysed by pyruvate kinase: pyk (RSJ42_12625).

Reaction sequence 3 (genes listed for only part of it):
Step 1: Pyruvate <=> (S)-2-Acetolactate. (S)-2-Acetolactate + CO2 <=> 2 Pyruvate (R00226, EC 2.2.1.6). Catalysed by acetolactate synthase I/III small subunit: ilvN (RSJ42_12385).
Step 2: (S)-2-Acetolactate <=> 3-Hydroxy-3-methyl-2-oxobutanoic acid (R05071, EC 1.1.1.86). Catalysed by ketol-acid reductoisomerase: ilvC (RSJ42_12380).
Step 3: 3-Hydroxy-3-methyl-2-oxobutanoic acid => (R)-2,3-Dihydroxy-3-methylbutanoate. (R)-2,3-Dihydroxy-3-methylbutanoate + NADP+ <=> 3-Hydroxy-3-methyl-2-oxobutanoic acid + NADPH + H+ (R04440, EC 1.1.1.86). Catalysed by ketol-acid reductoisomerase: ilvC.
Alternative to steps 2-3: (S)-2-Acetolactate => (R)-2,3-Dihydroxy-3-methylbutanoate. (R)-2,3-Dihydroxy-3-methylbutanoate + NADP+ <=> (S)-2-Acetolactate + NADPH + H+ (R04439, EC 1.1.1.86). Catalysed by ketol-acid reductoisomerase: ilvC.
Step 4: (R)-2,3-Dihydroxy-3-methylbutanoate <=> 3-Methyl-2-oxobutanoic acid. (R)-2,3-Dihydroxy-3-methylbutanoate <=> 3-Methyl-2-oxobutanoic acid + H2O (R04441, EC 4.2.1.9). Catalysed by dihydroxy-acid dehydratase: ilvD (RSJ42_03080).
Step 5: 3-Methyl-2-oxobutanoic acid <=> L-Valine. Reaction R01214.
Step 6: New starting compound: 2-Oxobutanoate <=> (S)-2-Aceto-2-hydroxybutanoate. Pyruvate + 2-Oxobutanoate <=> (S)-2-Aceto-2-hydroxybutanoate + CO2 (R08648, EC 2.2.1.6). Catalysed by acetolactate synthase I/III small subunit: ilvN.
Step 7: (S)-2-Aceto-2-hydroxybutanoate <=> (R)-3-Hydroxy-3-methyl-2-oxopentanoate (R05069, EC 1.1.1.86). Catalysed by ketol-acid reductoisomerase: ilvC.
Step 8: (R)-3-Hydroxy-3-methyl-2-oxopentanoate => (R)-2,3-Dihydroxy-3-methylpentanoate. (R)-2,3-Dihydroxy-3-methylpentanoate + NADP+ <=> (R)-3-Hydroxy-3-methyl-2-oxopentanoate + NADPH + H+ (R05068, EC 1.1.1.86). Catalysed by ketol-acid reductoisomerase: ilvC.
Step 9: (R)-2,3-Dihydroxy-3-methylpentanoate <=> (S)-3-Methyl-2-oxopentanoic acid. (R)-2,3-Dihydroxy-3-methylpentanoate <=> (S)-3-Methyl-2-oxopentanoic acid + H2O (R05070, EC 4.2.1.9). Catalysed by dihydroxy-acid dehydratase: ilvD.
Step 10: (S)-3-Methyl-2-oxopentanoic acid <=> L-Isoleucine. Reaction R02199.

Reaction sequence 4 (genes listed for only part of it):
Step 1: Acetate <=> Acetyl phosphate. Reaction R00315.
Step 2: Acetyl phosphate <=> Acetyl-CoA. Acetyl-CoA + Orthophosphate <=> CoA + Acetyl phosphate (R00230, EC 2.3.1.8). Catalysed by phosphate acetyltransferase: pta (RSJ42_11530).
Step 3: Acetyl-CoA <=> 5-Methyl-5,6,7,8-tetrahydromethanopterin. Acetyl-CoA + 5,6,7,8-Tetrahydromethanopterin <=> CoA + 5-Methyl-5,6,7,8-tetrahydromethanopterin + CO (R09096). Catalysed by acetyl-CoA decarbonylase/synthase, CODH/ACS complex subunit beta: cdhC (RSJ42_01800), cdhC (RSJ42_12470); acetyl-CoA decarbonylase/synthase, CODH/ACS complex subunit delta: cdhD (RSJ42_01810), cdhD (RSJ42_12480); acetyl-CoA decarbonylase/synthase, CODH/ACS complex subunit gamma: acsC (RSJ42_01815), acsC (RSJ42_12485).
Step 4: 5-Methyl-5,6,7,8-tetrahydromethanopterin + Coenzyme M => 2-(Methylthio)ethanesulfonate. Reaction R04347 (mtrC, mtrD, mtrE, mtrG, mtrH), as in step 6 of reaction sequence 1.
Step 5: 2-(Methylthio)ethanesulfonate + Coenzyme B <=> Methane + Coenzyme M 7-mercaptoheptanoylthreonine-phosphate heterodisulfide. Reaction R04541 (mcrA, mcrB, mcrG), as in step 7 of reaction sequence 1.
Step 6: Coenzyme M 7-mercaptoheptanoylthreonine-phosphate heterodisulfide <=> Coenzyme B + Coenzyme M. Reaction R11931 (RSJ42_03740, hdrA2, hdrB, hdrC, hdrA), as in step 8 of reaction sequence 1. Alternatively: Reaction R04540 (hdrD, hdrE), as in step 8 of reaction sequence 1. Alternatively: Reaction R11928 (RSJ42_03740, hdrA2, hdrB, hdrC), as in step 8 of reaction sequence 1. Alternatively: Reaction R11943 (RSJ42_03740, hdrA2, hdrB, hdrC, RSJ42_03735), as in step 8 of reaction sequence 1. Alternatively: Reaction R11944 (RSJ42_03740, hdrA2, hdrB, hdrC, RSJ42_03735), as in step 8 of reaction sequence 1.

Reaction sequence 5:
Step 1: Methylamine <=> 2-(Methylthio)ethanesulfonate. Methylamine + Coenzyme M <=> Ammonia + 2-(Methylthio)ethanesulfonate (R09998, EC 2.1.1.247). Catalysed by [methyl-Co(III) methylamine-specific corrinoid protein]:coenzyme M methyltransferase: mtbA (RSJ42_16620).
Step 2: New starting compound: Dimethylamine <=> 2-(Methylthio)ethanesulfonate. Dimethylamine + Coenzyme M <=> 2-(Methylthio)ethanesulfonate + Methylamine (R09999, EC 2.1.1.247). Catalysed by [methyl-Co(III) methylamine-specific corrinoid protein]:coenzyme M methyltransferase: mtbA; dimethylamine corrinoid protein: mtbC (RSJ42_01330), mtbC (RSJ42_07320), mtbC (RSJ42_18030).
Step 3: New starting compound: Trimethylamine <=> 2-(Methylthio)ethanesulfonate. Trimethylamine + Coenzyme M <=> 2-(Methylthio)ethanesulfonate + Dimethylamine (R09124, EC 2.1.1.247). Catalysed by [methyl-Co(III) methylamine-specific corrinoid protein]:coenzyme M methyltransferase: mtbA.
Step 4: 2-(Methylthio)ethanesulfonate + Coenzyme B <=> Methane + Coenzyme M 7-mercaptoheptanoylthreonine-phosphate heterodisulfide. Reaction R04541 (mcrA, mcrB, mcrG), as in step 7 of reaction sequence 1.
Step 5: Coenzyme M 7-mercaptoheptanoylthreonine-phosphate heterodisulfide <=> Coenzyme B. Reaction R11931 (RSJ42_03740, hdrA2, hdrB, hdrC, hdrA), as in step 8 of reaction sequence 1. Alternatively: Reaction R04540 (hdrD, hdrE), as in step 8 of reaction sequence 1. Alternatively: Reaction R11928 (RSJ42_03740, hdrA2, hdrB, hdrC), as in step 8 of reaction sequence 1. Alternatively: Reaction R11943 (RSJ42_03740, hdrA2, hdrB, hdrC, RSJ42_03735), as in step 8 of reaction sequence 1. Alternatively: Reaction R11944 (RSJ42_03740, hdrA2, hdrB, hdrC, RSJ42_03735), as in step 8 of reaction sequence 1.

Reaction sequence 6:
Step 1: UMP <=> UDP. ATP + UMP <=> ADP + UDP (R00158, EC 2.7.4.22). Catalysed by uridylate kinase: pyrH (RSJ42_17565).
Step 2: UDP <=> UTP. ATP + UDP <=> ADP + UTP (R00156, EC 2.7.4.6). Catalysed by nucleoside-diphosphate kinase: ndk (RSJ42_10125).
Step 3: UTP <=> CTP. ATP + UTP + Ammonia <=> ADP + Orthophosphate + CTP (R00571, EC 6.3.4.2). Catalysed by CTP synthase: pyrG (RSJ42_03865). Alternatively: ATP + UTP + L-Glutamine + H2O <=> ADP + Orthophosphate + CTP + L-Glutamate (R00573, EC 6.3.4.2). Catalysed by CTP synthase: pyrG.
Step 4: CTP <=> CDP. ATP + CDP <=> ADP + CTP (R00570, EC 2.7.4.6). Catalysed by nucleoside-diphosphate kinase: ndk.

Reaction sequence 7 (genes listed for only part of it):
Step 1: Oxaloacetate + Acetyl-CoA <=> Citrate. Citrate + CoA <=> Acetyl-CoA + H2O + Oxaloacetate (R00351, EC 2.3.3.3). Catalysed by citrate (Re)-synthase: RSJ42_14380.
Step 2: Citrate <=> Isocitrate. Citrate <=> cis-Aconitate + H2O (R01325, EC 4.2.1.3). Catalysed by aconitate hydratase A / 2-methylisocitrate dehydratase: acnA (RSJ42_17130). Then: Isocitrate <=> cis-Aconitate + H2O (R01900, EC 4.2.1.3). Catalysed by aconitate hydratase A / 2-methylisocitrate dehydratase: acnA. Alternatively: Citrate <=> Isocitrate (R01324, EC 4.2.1.3). Catalysed by aconitate hydratase A / 2-methylisocitrate dehydratase: acnA.
Step 3: Isocitrate <=> 2-Oxoglutarate. Reaction R01899 then R00268 or R00267 or R00709.

Reaction sequence 8 (genes listed for only part of it):
Step 1: Glycine + NAD+ <=> ADP-5-ethyl-4-methylthiazole-2-carboxylate. Reaction R12026.
Step 2: ADP-5-ethyl-4-methylthiazole-2-carboxylate <=> 2-(2-Carboxy-4-methylthiazol-5-yl)ethyl phosphate. Reaction R10711.
Step 3: New starting compound: Aminoimidazole ribotide <=> 4-Amino-2-methyl-5-(phosphooxymethyl)pyrimidine. Aminoimidazole ribotide + S-Adenosyl-L-methionine <=> 4-Amino-2-methyl-5-(phosphooxymethyl)pyrimidine + 5'-Deoxyadenosine + L-Methionine + Formate + CO (R03472, EC 4.1.99.17). Catalysed by phosphomethylpyrimidine synthase: thiC (RSJ42_03550), thiC (RSJ42_14485).
Step 4: 4-Amino-2-methyl-5-(phosphooxymethyl)pyrimidine <=> 4-Amino-5-hydroxymethyl-2-methylpyrimidine diphosphate. ATP + 4-Amino-2-methyl-5-(phosphooxymethyl)pyrimidine <=> ADP + 4-Amino-5-hydroxymethyl-2-methylpyrimidine diphosphate (R04509, EC 2.7.4.7). Catalysed by hydroxymethylpyrimidine kinase / phosphomethylpyrimidine kinase / thiamine-phosphate diphosphorylase: thiD (RSJ42_11100).
Step 5: 4-Amino-5-hydroxymethyl-2-methylpyrimidine diphosphate + 2-(2-Carboxy-4-methylthiazol-5-yl)ethyl phosphate <=> Thiamin monophosphate. 4-Amino-5-hydroxymethyl-2-methylpyrimidine diphosphate + 2-(2-Carboxy-4-methylthiazol-5-yl)ethyl phosphate <=> Thiamin monophosphate + Diphosphate + CO2 (R10712, EC 2.5.1.3). Catalysed by thiamine-phosphate pyrophosphorylase: thiE (RSJ42_05300); hydroxymethylpyrimidine kinase / phosphomethylpyrimidine kinase / thiamine-phosphate diphosphorylase: thiD.
Step 6: Thiamin monophosphate <=> Thiamin diphosphate. ATP + Thiamin monophosphate <=> ADP + Thiamin diphosphate (R00617, EC 2.7.4.16). Catalysed by thiamine-monophosphate kinase: thiL (RSJ42_16250).

Reaction sequence 9:
Step 1: 5-(2-Hydroxyethyl)-4-methylthiazole <=> 4-Methyl-5-(2-phosphooxyethyl)thiazole. ATP + 5-(2-Hydroxyethyl)-4-methylthiazole <=> ADP + 4-Methyl-5-(2-phosphooxyethyl)thiazole (R04448, EC 2.7.1.50). Catalysed by hydroxyethylthiazole kinase: thiM (RSJ42_05295), thiM (RSJ42_06365).
Step 2: New starting compound: 4-Amino-5-hydroxymethyl-2-methylpyrimidine <=> 4-Amino-2-methyl-5-(phosphooxymethyl)pyrimidine. ATP + 4-Amino-5-hydroxymethyl-2-methylpyrimidine <=> ADP + 4-Amino-2-methyl-5-(phosphooxymethyl)pyrimidine (R03471, EC 2.7.1.49). Catalysed by hydroxymethylpyrimidine kinase / phosphomethylpyrimidine kinase / thiamine-phosphate diphosphorylase: thiD.
Step 3: 4-Amino-2-methyl-5-(phosphooxymethyl)pyrimidine <=> 4-Amino-5-hydroxymethyl-2-methylpyrimidine diphosphate. Reaction R04509 (thiD), as in step 4 of reaction sequence 8.
Step 4: 4-Amino-5-hydroxymethyl-2-methylpyrimidine diphosphate + 4-Methyl-5-(2-phosphooxyethyl)thiazole <=> Thiamin monophosphate. 4-Amino-5-hydroxymethyl-2-methylpyrimidine diphosphate + 4-Methyl-5-(2-phosphooxyethyl)thiazole <=> Diphosphate + Thiamin monophosphate (R03223, EC 2.5.1.3). Catalysed by thiamine-phosphate pyrophosphorylase: thiE; hydroxymethylpyrimidine kinase / phosphomethylpyrimidine kinase / thiamine-phosphate diphosphorylase: thiD.

Reaction sequence 10 (genes listed for only part of it):
Step 1: Chorismate <=> Anthranilate. Chorismate + Ammonia <=> Anthranilate + Pyruvate + H2O (R00985, EC 4.1.3.27). Catalysed by anthranilate synthase component I: trpE (RSJ42_08805). Alternatively: Chorismate + L-Glutamine <=> Anthranilate + Pyruvate + L-Glutamate (R00986, EC 4.1.3.27). Catalysed by anthranilate synthase component I: trpE.
Step 2: Anthranilate <=> N-(5-Phospho-D-ribosyl)anthranilate. Reaction R01073.
Step 3: N-(5-Phospho-D-ribosyl)anthranilate <=> 1-(2-Carboxyphenylamino)-1-deoxy-D-ribulose 5-phosphate. Reaction R03509.
Step 4: 1-(2-Carboxyphenylamino)-1-deoxy-D-ribulose 5-phosphate <=> Indoleglycerol phosphate. Reaction R03508.
Step 5: Indoleglycerol phosphate <=> L-Tryptophan. L-Serine + Indoleglycerol phosphate <=> L-Tryptophan + D-Glyceraldehyde 3-phosphate + H2O (R02722, EC 4.2.1.20). Catalysed by tryptophan synthase alpha chain: trpA (RSJ42_08820); tryptophan synthase beta chain: trpB (RSJ42_08825).

Reaction sequence 11:
Step 1: D-Fructose 6-phosphate <=> D-arabino-Hex-3-ulose 6-phosphate. D-arabino-Hex-3-ulose 6-phosphate <=> D-Fructose 6-phosphate (R05339, EC 5.3.1.27). Catalysed by 6-phospho-3-hexuloisomerase: hxlB (RSJ42_02835); 3-hexulose-6-phosphate synthase / 6-phospho-3-hexuloisomerase: hxlA (RSJ42_15440).
Step 2: D-arabino-Hex-3-ulose 6-phosphate <=> D-Ribulose 5-phosphate. D-Ribulose 5-phosphate + Formaldehyde <=> D-arabino-Hex-3-ulose 6-phosphate (R05338, EC 4.1.2.43). Catalysed by 3-hexulose-6-phosphate synthase / 6-phospho-3-hexuloisomerase: hxlA.
Step 3: D-Ribulose 5-phosphate <=> D-Ribose 5-phosphate. D-Ribose 5-phosphate <=> D-Ribulose 5-phosphate (R01056, EC 5.3.1.6). Catalysed by ribose 5-phosphate isomerase A: rpiA (RSJ42_04235).

Reaction sequence 12:
Step 1: Siroheme <=> 12,18-Didecarboxysiroheme. Siroheme <=> 12,18-Didecarboxysiroheme + 2 CO2 (R12000, EC 4.1.1.111). Catalysed by siroheme decarboxylase: ahbA (RSJ42_18165), ahbB (RSJ42_18170).
Step 2: 12,18-Didecarboxysiroheme <=> Fe-coproporphyrin III (R12001). Catalysed by Fe-coproporphyrin III synthase: ahbC (RSJ42_10590).
Step 3: Fe-coproporphyrin III <=> Heme. Fe-coproporphyrin III + 2 S-Adenosyl-L-methionine <=> Heme + 2 CO2 + 2 5'-Deoxyadenosine + 2 L-Methionine (R12002, EC 1.3.98.6). Catalysed by AdoMet-dependent heme synthase: ahbD (RSJ42_18160).

Reaction sequence 13:
Step 1: L-Serine <=> O-Acetyl-L-serine. L-Serine + Acetyl-CoA <=> O-Acetyl-L-serine + CoA (R00586, EC 2.3.1.30). Catalysed by serine O-acetyltransferase: RSJ42_05535.
Step 2: O-Acetyl-L-serine + Hydrogen sulfide <=> L-Cysteine. O-Acetyl-L-serine + Hydrogen sulfide <=> L-Cysteine + Acetate (R00897, EC 2.5.1.47). Catalysed by cysteine synthase: cysK (RSJ42_05275), cysK (RSJ42_06350).

Reaction sequence 14 (genes listed for only part of it):
Step 1: IMP <=> N6-(1,2-Dicarboxyethyl)-AMP. Reaction R01135.
Step 2: N6-(1,2-Dicarboxyethyl)-AMP <=> AMP. N6-(1,2-Dicarboxyethyl)-AMP <=> Fumarate + AMP (R01083, EC 4.3.2.2). Catalysed by adenylosuccinate lyase: purB (RSJ42_14075).
Step 3: AMP => ADP. Reaction R00127 or R00333.
Step 4: ADP <=> ATP. ATP + NDP <=> ADP + Nucleoside triphosphate (R00331, EC 2.7.4.6). Catalysed by nucleoside-diphosphate kinase: ndk.

Reaction sequence 15 (genes listed for only part of it):
Step 1: L-Glutamate <=> L-Glutamyl 5-phosphate. ATP + L-Glutamate <=> ADP + L-Glutamyl 5-phosphate (R00239, EC 2.7.2.11). Catalysed by glutamate 5-kinase: proB (RSJ42_13385).
Step 2: L-Glutamyl 5-phosphate <=> L-Glutamate 5-semialdehyde. Reaction R03313.
Step 3: L-Glutamate 5-semialdehyde <=> (S)-1-Pyrroline-5-carboxylate. L-Glutamate 5-semialdehyde <=> (S)-1-Pyrroline-5-carboxylate + H2O (R03314). Non-enzymatic.
Step 4: (S)-1-Pyrroline-5-carboxylate <=> L-Proline. L-Proline + NADP+ <=> (S)-1-Pyrroline-5-carboxylate + NADPH + H+ (R01251, EC 1.5.1.2). Catalysed by pyrroline-5-carboxylate reductase: proC (RSJ42_13380).

Reaction sequence 16:
Step 1: Phosphoenolpyruvate + CO2 <=> Oxaloacetate. Orthophosphate + Oxaloacetate <=> H2O + Phosphoenolpyruvate + CO2 (R00345, EC 4.1.1.31). Catalysed by phosphoenolpyruvate carboxylase: ppcA (RSJ42_05200).
Step 2: Oxaloacetate <=> (S)-Malate. (S)-Malate + NAD+ <=> Oxaloacetate + NADH + H+ (R00342, EC 1.1.1.37). Catalysed by malate dehydrogenase: mdh (RSJ42_00865).

Reaction sequence 17 (genes listed for only part of it):
Step 1: D-Glucose 1-phosphate <=> dTDP-glucose. Reaction R02328.
Step 2: dTDP-glucose <=> dTDP-4-oxo-6-deoxy-D-glucose. Reaction R06513.
Step 3: dTDP-4-oxo-6-deoxy-D-glucose <=> dTDP-4-dehydro-beta-L-rhamnose (R06514, EC 5.1.3.13). Catalysed by dTDP-4-dehydrorhamnose 3,5-epimerase: rfbC (RSJ42_12325).
Step 4: dTDP-4-dehydro-beta-L-rhamnose <=> dTDP-L-rhamnose. dTDP-L-rhamnose + NADP+ <=> dTDP-4-dehydro-beta-L-rhamnose + NADPH + H+ (R02777, EC 1.1.1.133). Catalysed by dTDP-4-dehydrorhamnose reductase: rfbD (RSJ42_12315).

Reaction sequence 18 (genes listed for only part of it):
Step 1: D-Fructose 6-phosphate <=> D-Glucosamine 6-phosphate. L-Glutamine + D-Fructose 6-phosphate <=> L-Glutamate + D-Glucosamine 6-phosphate (R00768, EC 2.6.1.16). Catalysed by glutamine---fructose-6-phosphate transaminase (isomerizing): glmS (RSJ42_10540).
Step 2: D-Glucosamine 6-phosphate <=> alpha-D-Glucosamine 1-phosphate. alpha-D-Glucosamine 1-phosphate <=> D-Glucosamine 6-phosphate (R02060, EC 5.4.2.10). Catalysed by phosphoglucosamine mutase: glmM (RSJ42_10545).
Step 3: alpha-D-Glucosamine 1-phosphate <=> N-Acetyl-alpha-D-glucosamine 1-phosphate. Reaction R05332.
Step 4: N-Acetyl-alpha-D-glucosamine 1-phosphate <=> UDP-N-acetyl-alpha-D-glucosamine. Reaction R00416.

Reaction sequence 19 (genes listed for only part of it):
Step 1: D-Fructose 6-phosphate <=> D-Mannose 6-phosphate. Reaction R00772.
Step 2: D-Mannose 6-phosphate <=> D-Mannose 1-phosphate (R01818, EC 5.4.2.8). Catalysed by phosphomannomutase / phosphoglucomutase: glmM (RSJ42_17095).
Step 3: D-Mannose 1-phosphate <=> GDP-mannose. GTP + D-Mannose 1-phosphate <=> Diphosphate + GDP-mannose (R00885, EC 2.7.7.13). Catalysed by mannose-1-phosphate guanylyltransferase: RSJ42_10895.

Reaction sequence 20 (genes listed for only part of it):
Step 1: 2-Oxoglutarate + Acetyl-CoA <=> (R)-2-Hydroxybutane-1,2,4-tricarboxylate. Acetyl-CoA + H2O + 2-Oxoglutarate <=> (R)-2-Hydroxybutane-1,2,4-tricarboxylate + CoA (R00271, EC 2.3.3.14). Catalysed by methanogen homocitrate synthase: RSJ42_08115.
Step 2: (R)-2-Hydroxybutane-1,2,4-tricarboxylate <=> (Z)-But-1-ene-1,2,4-tricarboxylate. (R)-2-Hydroxybutane-1,2,4-tricarboxylate <=> (Z)-But-1-ene-1,2,4-tricarboxylate + H2O (R03444, EC 4.2.1.114). Catalysed by methanogen homoaconitase large subunit: hacA (RSJ42_10790); methanogen homoaconitase small subunit: hacB (RSJ42_12260).
Step 3: (Z)-But-1-ene-1,2,4-tricarboxylate <=> Homoisocitrate. Homoisocitrate <=> (Z)-But-1-ene-1,2,4-tricarboxylate + H2O (R04371, EC 4.2.1.114). Catalysed by methanogen homoaconitase large subunit: hacA; methanogen homoaconitase small subunit: hacB.
Alternative to steps 2-3: (R)-2-Hydroxybutane-1,2,4-tricarboxylate <=> Homoisocitrate (R09720, EC 4.2.1.114). Catalysed by methanogen homoaconitase large subunit: hacA; methanogen homoaconitase small subunit: hacB.
Step 4: Homoisocitrate <=> 2-Oxoadipate. Reaction R01934.
Step 5: 2-Oxoadipate + Acetyl-CoA <=> (R)-(Homo)2-citrate. 2-Oxoadipate + Acetyl-CoA + H2O <=> (R)-(Homo)2-citrate + CoA (R08331, EC 2.3.3.-). Catalysed by methanogen homocitrate synthase: RSJ42_08115.
Step 6: (R)-(Homo)2-citrate <=> cis-(Homo)2-aconitate. (R)-(Homo)2-citrate <=> cis-(Homo)2-aconitate + H2O (R10392, EC 4.2.1.114). Catalysed by methanogen homoaconitase large subunit: hacA; methanogen homoaconitase small subunit: hacB.
Step 7: cis-(Homo)2-aconitate <=> (-)-threo-Iso(homo)2-citrate. cis-(Homo)2-aconitate + H2O <=> (-)-threo-Iso(homo)2-citrate (R10393, EC 4.2.1.114). Catalysed by methanogen homoaconitase large subunit: hacA; methanogen homoaconitase small subunit: hacB.
Alternative to steps 6-7: (R)-(Homo)2-citrate <=> (-)-threo-Iso(homo)2-citrate (R10391, EC 4.2.1.114). Catalysed by methanogen homoaconitase large subunit: hacA; methanogen homoaconitase small subunit: hacB.
Step 8: (-)-threo-Iso(homo)2-citrate <=> 2-Oxopimelate. Reaction R08214.
Step 9: 2-Oxopimelate + Acetyl-CoA <=> (R)-(Homo)3-citrate. 2-Oxopimelate + Acetyl-CoA + H2O <=> (R)-(Homo)3-citrate + CoA (R08332, EC 2.3.3.-). Catalysed by methanogen homocitrate synthase: RSJ42_08115.
Step 10: (R)-(Homo)3-citrate <=> cis-(Homo)3-aconitate. (R)-(Homo)3-citrate <=> cis-(Homo)3-aconitate + H2O (R10395, EC 4.2.1.114). Catalysed by methanogen homoaconitase large subunit: hacA; methanogen homoaconitase small subunit: hacB.
Step 11: cis-(Homo)3-aconitate <=> (-)-threo-Iso(homo)3-citrate. cis-(Homo)3-aconitate + H2O <=> (-)-threo-Iso(homo)3-citrate (R10396, EC 4.2.1.114). Catalysed by methanogen homoaconitase large subunit: hacA; methanogen homoaconitase small subunit: hacB.
Alternative to steps 10-11: (R)-(Homo)3-citrate <=> (-)-threo-Iso(homo)3-citrate (R10394, EC 4.2.1.114). Catalysed by methanogen homoaconitase large subunit: hacA; methanogen homoaconitase small subunit: hacB.
Step 12: (-)-threo-Iso(homo)3-citrate <=> 2-Oxosuberate. Reaction R08215.

Name of this pathway: Metabolic pathways - Methanosarcina hadiensis
KEGG pathway mhab01100
Class: Pathway map
